Fructose and mannose metabolism in Exiguobacterium sibiricum (strain DSM 17290 / JCM 13490 / 255-15)
Subsystem of Path2Models BMID000000140514, a genome-scale metabolic model of Exiguobacterium sibiricum (strain DSM 17290 / JCM 13490 / 255-15). It holds 13 reactions and 11 genes.
The model assigns no subsystems; reactions are grouped by the KEGG pathway of their KEGG reaction, so a group may be only a fragment of its pathway. Arrows are two-way because the pipeline did not curate directions.

reaction | equation | compartment | EC | gene rule | PMID
MNXR2184_i: D-fructose-1,6-bisphosphate D-glyceraldehyde-3-phosphate-lyase (glycerone-phosphate-forming) | D-fructofuranose 1,6-bisphosphate(4-) <-> D-glyceraldehyde 3-phosphate + glycerone phosphate | intracellular | 4.1.2.13 | fba | -
MNXR5115_i: D-glyceraldehyde-3-phosphate aldose-ketose-isomerase | glycerone phosphate <-> D-glyceraldehyde 3-phosphate | intracellular | 5.3.1.1 | tpiA | -
MNXR2185_i: D-Fructose 1-phosphate D-glyceraldehyde-3-phosphate-lyase | D-glyceraldehyde + glycerone phosphate <-> D-fructofuranose 1-phosphate(2-) | intracellular | 4.1.2.13 | fba | -
MNXR59461_i: Protein-N(pai)-phosphohistidine:sugar N(pai)-phosphotransferase | 2 H(+) + Protein histidine + D-fructofuranose 1-phosphate(2-) <-> beta-D-fructofuranose + Protein N(pi)-phospho-L-histidine | intracellular | 2.7.1.69 | EXIG_RS05615 | -
MNXR35750_i: Protein-N(pai)-phosphohistidine:sugar N(pai)-phosphotransferase | 2 H(+) + Protein histidine + D-sorbitol-6-phosphate <-> D-mannitol + Protein N(pi)-phospho-L-histidine | intracellular | 2.7.1.69 | EXIG_RS16070 or EXIG_RS08845 | -
MNXR35952_i: ATP:D-fructose 6-phosphotransferase | H(+) + ADP + beta-D-fructofuranose 6-phosphate(2-) <-> beta-D-fructofuranose + ATP | intracellular | 2.7.1.1, 2.7.1.4 | EXIG_RS14840 | -
MNXR20480_i: ATP:D-fructose 1-phosphotransferase | H(+) + ADP + D-fructofuranose 1-phosphate(2-) <-> beta-D-fructofuranose + ATP | intracellular | 2.7.1.3 | EXIG_RS05615 | -
MNXR2301_i: ATP:D-fructose-1-phosphate 6-phosphotransferase | H(+) + D-fructofuranose 1,6-bisphosphate(4-) + ADP <-> ATP + D-fructofuranose 1-phosphate(2-) | intracellular | 2.7.1.56 | pfkB | -
MNXR39694_i: ATP:D-fructose-6-phosphate 1-phosphotransferase | H(+) + D-fructofuranose 1,6-bisphosphate(4-) + ADP <-> ATP + beta-D-fructofuranose 6-phosphate(2-) | intracellular | 2.7.1.11 | pfkA or glpX or glpX | -
MNXR39683_i: D-Fructose-1,6-bisphosphate 1-phosphohydrolase | H2O + D-fructofuranose 1,6-bisphosphate(4-) <-> beta-D-fructofuranose 6-phosphate(2-) + phosphate | intracellular | 3.1.3.11 | glpX or glpX or pfkA | -
MNXR35749_i: D-Mannitol-1-phosphate:NAD+ 5-oxidoreductase | H(+) + NADH(2-) + beta-D-fructofuranose 6-phosphate(2-) <-> NAD(+) + D-sorbitol-6-phosphate | intracellular | 1.1.1.140, 1.1.1.17 | EXIG_RS08835 | -
MNXR39690_i: diphosphate:D-fructose-6-phosphate 1-phosphotransferase | H(+) + D-fructofuranose 1,6-bisphosphate(4-) + phosphate <-> diphosphate(3-) + beta-D-fructofuranose 6-phosphate(2-) | intracellular | 2.7.1.90 | pfkA or glpX or glpX | -
MNXR59462_i: R03234 | H(+) + NADPH + L-sorbose 1-phosphate <-> D-glucitol 6-phosphate + NADP(+) | intracellular | 1.1.1.- | EXIG_RS11680 | -